One subsystem of Lactobacillus acidophilus DSM 9126 (Tjmoutinho/Lactobacillus), a genome-scale metabolic model of Lactobacillus acidophilus DSM 9126: 4 reactions and 4 genes.
The model file names no subsystems; reactions are grouped by the subsystem or pathway that their identifiers have in BiGG, VMH, KEGG or MetaCyc, so a group may be only a fragment of its pathway.

reaction | equation | compartment | EC | gene rule | PMID
Glycolate:NADP+ oxidoreductase | NADP + Glycolate <=> NADPH + Glyoxalate + H+ | cytosol | 1.1.1.26, 1.1.1.79 | 1226676_._3_._peg_._556 and 1226676_._3_._peg_._556 | -
Glycolate:NAD+ oxidoreductase | NAD + Glycolate <=> NADH + Glyoxalate + H+ | cytosol | 1.1.1.26, 1.1.1.29, 1.1.99.14 | (1226676_._3_._peg_._556 and 1226676_._3_._peg_._556) or 1226676_._3_._peg_._556 | -
glycine synthase | NAD + Glycine + Tetrahydrofolate <=> NADH + CO2 + NH3 + 5-10-Methylenetetrahydrofolate | cytosol | 1.4.4.2, 1.8.1.4, 2.1.2.10 | 1226676_._3_._peg_._1170 | -
hydroxypyruvate carboxy-lyase (glycolaldehyde-forming) | H+ + Hydroxypyruvate <=> CO2 + Glycolaldehyde | cytosol | 4.1.1.40 | 1226676_._3_._peg_._116 or 1226676_._3_._peg_._1225 | -

Genes: 1226676_._3_._peg_._556, 1226676_._3_._peg_._1170, 1226676_._3_._peg_._116, 1226676_._3_._peg_._1225

Subsystem: Glyoxylate and dicarboxylate metabolism